One subsystem of Bifidobacterium longum longum CCUG 52486 (cgj-tang/MAMBO_MCMC_run), a genome-scale metabolic model of Bifidobacterium longum: 15 reactions and 17 genes.
The model file names no subsystems; reactions are grouped by the subsystem or pathway that their identifiers have in BiGG, VMH, KEGG or MetaCyc, so a group may be only a fragment of its pathway.

- D-Erythrose 4-phosphate + H2O + Phosphoenolpyruvate => 2-Dehydro-3-deoxy-D-arabino-heptonate 7-phosphate + phosphate in the cytosol. 3-deoxy-D-arabino-heptulosonate 7-phosphate synthetase (EC 4.1.2.15), encoded by 0000000.0.peg.315 [g138] and 0000000.0.peg.317 [g139].
- 2-Dehydro-3-deoxy-D-arabino-heptonate 7-phosphate => 3-Dehydroquinate + phosphate in the cytosol. 3-dehydroquinate synthase (EC 4.2.3.4), encoded by 0000000.0.peg.1086 [g159].
- 3-Dehydroquinate => 3-Dehydroshikimate + H2O in the cytosol. 3-dehydroquinate dehydratase, irreversible (EC 4.2.1.10), encoded by 0000000.0.peg.1087 [g160].
- 3-Dehydroshikimate + H+ + NADPH <=> NADP+ + Shikimate in the cytosol. shikimate dehydrogenase (EC 1.1.1.25), encoded by 0000000.0.peg.1578 [g396].
- ATP + Shikimate => ADP + H+ + Shikimate 5-phosphate in the cytosol. shikimate kinase (EC 2.7.1.71), encoded by 537937.5.peg.1086 [g397].
- Phosphoenolpyruvate + Shikimate 5-phosphate <=> 5-O-(1-Carboxyvinyl)-3-phosphoshikimate + phosphate in the cytosol. 3-phosphoshikimate 1-carboxyvinyltransferase (EC 2.5.1.19), encoded by 537937.5.peg.978 [g370].
- 5-O-(1-Carboxyvinyl)-3-phosphoshikimate => chorismate + phosphate in the cytosol. chorismate synthase (EC 4.2.3.5), encoded by 537937.5.peg.1084 [g123].
- chorismate + L-glutamine => anthranilate + L-glutamate(1-) + H+ + pyruvate in the cytosol. anthranilate synthase (EC 4.1.3.27), encoded by 537937.5.peg.1562 [g67] and 537937.5.peg.582 [g68].
- anthranilate + 5-Phospho-alpha-D-ribose 1-diphosphate => Diphosphate + N-(5-Phospho-D-ribosyl)anthranilate in the cytosol. anthranilate phosphoribosyltransferase (EC 2.4.2.18), encoded by 537937.5.peg.1460 [g66].
- 2-Oxoglutarate + L-phenylalanine <=> L-glutamate(1-) + keto-phenylpyruvate in the cytosol. phenylalanine transaminase (EC 2.6.1.58), encoded by 0000000.0.peg.1339 [g344] or 0000000.0.peg.832 [g176].
- 2-Oxoglutarate + L-tyrosine <=> 3-(4-hydroxyphenyl)pyruvate + L-glutamate(1-) in the cytosol. tyrosine transaminase (EC 2.6.1.5), encoded by 0000000.0.peg.1339 [g344] or 0000000.0.peg.832 [g176].
- chorismate => Prephenate in the cytosol. chorismate mutase (EC 5.4.99.5), encoded by 537937.5.peg.397 [g122].
- H+ + Prephenate => CO2 + H2O + keto-phenylpyruvate in the cytosol. prephenate dehydratase (EC 4.2.1.51), encoded by 537937.5.peg.1421 [g357].
- 1-(2-Carboxyphenylamino)-1-deoxy-D-ribulose 5-phosphate + H+ => C-(3-Indolyl)-glycerol 3-phosphate + CO2 + H2O in the cytosol. indole-3-glycerol-phosphate synthase (EC 4.1.1.48), encoded by 537937.5.peg.882 [g256].
- C-(3-Indolyl)-glycerol 3-phosphate + L-serine => Glyceraldehyde 3-phosphate + H2O + L-tryptophan in the cytosol. tryptophan synthase (indoleglycerol phosphate) (EC 4.2.1.20), encoded by 537937.5.peg.882 [g256] and 537937.5.peg.883 [g426].

Genes: 537937.5.peg.1460, 537937.5.peg.1562, 537937.5.peg.582, 537937.5.peg.397, 537937.5.peg.1084, 0000000.0.peg.315, 0000000.0.peg.317, 0000000.0.peg.1086, 0000000.0.peg.1087, 537937.5.peg.882, 0000000.0.peg.1339, 0000000.0.peg.832, 537937.5.peg.1421, 537937.5.peg.978, 0000000.0.peg.1578, 537937.5.peg.1086, 537937.5.peg.883

Subsystem: Tyrosine, Tryptophan, and Phenylalanine Metabolism